One subsystem of Hyphomicrobium-nitrativorans (paromita98/RECONSTRUCTION-OF-GENOME-SCALE-METABOLIC-MODEL), a genome-scale metabolic model of Hyphomicrobium nitrativorans: 8 reactions and 11 genes.

reaction | equation | compartment | EC | gene rule | PMID
quinone reductase | H+ + NADH + 2-Demethylmenaquinone 8 => NAD + 2-Demethylmenaquinol 8 | cytosol | 1.6.5.2 | - | -
ubiquinol---cytochrome-c reductase | 2 Cytochrome c3+ [extracellular space] + Ubiquinol-8 [extracellular space] => 2 H+ [cytosol] + 2 Cytochrome c2+ [extracellular space] + Ubiquinone-8 [extracellular space] | several | 7.1.1.8, 1.10.2.2 | NC_022997_1_3078901_3077720 | -
Ferrocytochrome-c:oxygen oxidoreductase | 4 H+ + O2 + 4 Cytochrome c2+ => 2 H2O + 4 Cytochrome c3+ | cytosol | 1.9.3.1 | (NC_022997_1_1080547_1078544 or NC_022997_1_1151813_1153423 or NC_022997_1_1652469_1653899 or NC_022997_1_2882201_2880372) and NC_022997_1_1155467_1156417 | -
Ubiquinol:ferricytochrome-c oxidoreductase | 2 Cytochrome c3+ + QH2 => 2 H+ + 2 Cytochrome c2+ + Q | cytosol | 7.1.1.8, 1.10.2.2 | NC_022997_1_3078901_3077720 | -
cytochrome-c reductase (menaquinol 7: 3 protons) | H+ [cytosol] + 2 Cytochrome c3+ [cytosol] + mql7 [cytosol] <=> 2 Cytochrome c2+ [cytosol] + 3 H+ [extracellular space] + Menaquinone 7 [cytosol] | several | 7.1.1.8, 1.10.2.2 | NC_022997_1_3078901_3077720 | -
quinone reductase | H+ + NADH + Menaquinone 7 => NAD + mql7 | cytosol | 1.6.5.2 | - | -
NADH:ubiquinone oxidoreductase | H+ + NADH + Q => NAD + QH2 | cytosol | 1.6.5.9 | (NC_022997_1_2661061_2659628 or NC_022997_1_3335278_3334091) and NC_022997_1_3326978_3325806 and NC_022997_1_3329219_3327303 and NC_022997_1_3331882_3330875 | -
cytochrome-c reductase (ubiquinol8: 4 protons translocated) | 2 Cytochrome c3+ [cytosol] + Ubiquinol-8 [cytosol] => 2 Cytochrome c2+ [cytosol] + 2 H+ [extracellular space] + Ubiquinone-8 [cytosol] | several | 7.1.1.8, 1.10.2.2 | NC_022997_1_3078901_3077720 | -

Subsystem: Fe(II) oxidation